LF_bin_27_pep (JianfengLiu1/Biohydrogen_GEMs_iMeta): Murein Recycling
Organism: an organism or community that the file does not name
7 reactions and 5 genes.
The model file names no subsystems; reactions are grouped by the subsystem or pathway that their identifiers have in BiGG, VMH, KEGG or MetaCyc, so a group may be only a fragment of its pathway.

- L-alanine-D-glutamate-meso-2,6-diaminoheptanedioate-D-alanine [periplasm] + ATP [cytosol] + H2O [cytosol] => L-alanine-D-glutamate-meso-2,6-diaminoheptanedioate-D-alanine [cytosol] + ADP [cytosol] + H+ [cytosol] + Phosphate [cytosol]. Tetrapeptide (LalaDgluMdapDala) transport via ABC system (periplasm), encoded by LF_bin_27_GM000287 or (LF_bin_27_GM000690 and LF_bin_27_GM001805).
- L-alanine-D-glutamate-meso-2,6-diaminoheptanedioate-D-alanine + H2O => L-alanine-D-glutamate-meso-2,6-diaminoheptanedioate + D-Alanine in the cytosol. Tetrapeptide L,D-carboxypeptidase, encoded by LF_bin_27_GM000742.
- L-alanine-D-glutamate-meso-2,6-diaminoheptanedioate + ATP + UDP-N-acetylmuramate => ADP + H+ + Phosphate + UDP-N-acetylmuramoyl-L-alanyl-D-gamma-glutamyl-meso-2,6-diaminopimelate in the cytosol. UDP-N-acetylmuramate:L-alanyl-gamma-D-glutamyl-meso-diaminopimelate ligase, no gene assigned.
- H2O + Two disacharide linked murein units, pentapeptide corsslinked tripeptide (A2pm->A2pm) (middle of chain) => Two linked disacharide pentapeptide and tripeptide murein units (uncrosslinked, middle of chain) in the periplasm. Murein L,D-endopeptidase (murein5px3p) (periplasm), encoded by LF_bin_27_GM002015.
- Two linked disacharide tripeptide murein units (uncrosslinked, middle of chain) => 2 N-Acetyl-D-glucosamine(anhydrous)N-Acetylmuramyl-tripeptide in the periplasm. Murein lytic transglycosylase (murein3p3p) (periplasm), no gene assigned.
- N-Acetyl-D-glucosamine(anhydrous)N-Acetylmuramyl-tripeptide + H2O => L-alanine-D-glutamate-meso-2,6-diaminoheptanedioate + N-Acetyl-D-glucosamine(anhydrous)N-Acetylmuramic acid in the periplasm. N-Acetyl-D-glucosamine(anhydrous)N-Acetylmuramyl-tripeptide amidase (periplasm), no gene assigned.
- L-alanine-D-glutamate-meso-2,6-diaminoheptanedioate [periplasm] + ATP [cytosol] + H2O [cytosol] => L-alanine-D-glutamate-meso-2,6-diaminoheptanedioate [cytosol] + ADP [cytosol] + H+ [cytosol] + Phosphate [cytosol]. Tripeptide (LalaDgluMdap) transport via ABC system (periplasm), encoded by LF_bin_27_GM000287 or (LF_bin_27_GM000690 and LF_bin_27_GM001805).